Citric Acid Cycle in an organism or community that the file does not name
Subsystem of (iAF692.split)-(conset1)-(minset1)-(8.0) (SystemsBioinformatics/cbmpy), a genome-scale metabolic model of an organism or community that the file does not name. It holds 6 reactions and 10 genes.
The model file names no subsystems; reactions are grouped by the subsystem or pathway that their identifiers have in BiGG, VMH, KEGG or MetaCyc, so a group may be only a fragment of its pathway.

1. Fumarase, EC 4.2.1.2
   Fumarate + H2O <-> L-Malate  (cytosol)
   Genes: Mbar_A0425 or (Mbar_A2417 and Mbar_A2418)

2. Malate dehydrogenase, EC 1.1.1.299, 1.1.1.37
   L-Malate + Nicotinamide adenine dinucleotide <-> H+ + Nicotinamide adenine dinucleotide - reduced + Oxaloacetate  (cytosol)
   Genes: Mbar_A0309

3. Citrate synthase, EC 2.3.3.1, 2.3.3.16, 2.3.3.3
   Acetyl-CoA + H2O + Oxaloacetate -> Citrate + Coenzyme A + H+  (cytosol)
   Genes: Mbar_A0715

4. Aconitase, EC 4.2.1.3
   Citrate <-> Isocitrate  (cytosol)
   Genes: Mbar_A0714

5. Isocitrate dehydrogenase (NADP), EC 1.1.1.42
   Isocitrate + Nicotinamide adenine dinucleotide phosphate <-> 2-Oxoglutarate + CO2 + Nicotinamide adenine dinucleotide phosphate - reduced  (cytosol)
   Genes: Mbar_A0623 or MBd1561

6. OORr
   2-Oxoglutarate + Coenzyme A + 2 Ferredoxin (oxidized) 2[4Fe-4S] <-> CO2 + 2 Ferredoxin (reduced) 2[4Fe-4S] + H+ + Succinyl-CoA  (cytosol)
   Genes: Mbar_A2215 and Mbar_A2214